One subsystem of AGORA 1.03 Kocuria palustris PEL, a genome-scale metabolic model of Kocuria palustris PEL: 11 reactions and 12 genes.

reaction | equation | compartment | EC | gene rule | PMID
adenylsuccinate lyase | N6-(1,2-Dicarboxyethyl)-AMP <-> AMP + Fumarate | cytosol | 4.3.2.2 | 1236550.3.peg.716 | -
adenylosuccinate lyase | (S)-2-[5-Amino-1-(5-phospho-D-ribosyl)imidazole-4-carboxamido]succinate <-> 5-Amino-1-(5-Phospho-D-ribosyl)imidazole-4-carboxamide + Fumarate | cytosol | 4.3.2.2 | 1236550.3.peg.716 | -
Phosphoribosylaminoimidazolecarboxamide Formyltransferase | 10-Formyltetrahydrofolate + 5-Amino-1-(5-Phospho-D-ribosyl)imidazole-4-carboxamide <-> 5-Formamido-1-(5-phospho-D-ribosyl)imidazole-4-carboxamide + 5,6,7,8-Tetrahydrofolate | cytosol | 2.1.2.3 | 1236550.3.peg.2123 | -
IMP Cyclohydrolase | H2O + IMP <-> 5-Formamido-1-(5-phospho-D-ribosyl)imidazole-4-carboxamide | cytosol | 2.1.2.3, 3.5.4.10 | 1236550.3.peg.2123 | -
Glutamine Phosphoribosyldiphosphate Amidotransferase | L-glutamine + H2O + 5-Phospho-alpha-D-ribose 1-diphosphate -> L-glutamate(1-) + Diphosphate + 5-Phospho-beta-D-ribosylamine | cytosol | 2.4.2.14 | 1236550.3.peg.794 | -
phosphoribosylglycinamide synthetase | ATP + Glycine + 5-Phospho-beta-D-ribosylamine -> ADP + N1-(5-Phospho-D-ribosyl)glycinamide + H+ + phosphate | cytosol | - | 1236550.3.peg.798 | -
phosphoribosylglycinamide formyltransferase, irreversible | 10-Formyltetrahydrofolate + N1-(5-Phospho-D-ribosyl)glycinamide -> N2-Formyl-N1-(5-phospho-D-ribosyl)glycinamide + H+ + 5,6,7,8-Tetrahydrofolate | cytosol | - | 1236550.3.peg.2124 | -
Phosphoribosylformylglycinamidine Synthase | ATP + N2-Formyl-N1-(5-phospho-D-ribosyl)glycinamide + L-glutamine + H2O -> ADP + 2-(Formamido)-N1-(5-phospho-D-ribosyl)acetamidine + L-glutamate(1-) + H+ + phosphate | cytosol | 6.3.5.3 | 1236550.3.peg.493 or 1236550.3.peg.494 or 1236550.3.peg.495 | -
phosphoribosylaminoimidazole synthase | ATP + 2-(Formamido)-N1-(5-phospho-D-ribosyl)acetamidine -> ADP + 5-amino-1-(5-phospho-D-ribosyl)imidazole + 2 H+ + phosphate | cytosol | 6.3.3.1 | 1236550.3.peg.793 | -
Phosphoribosylaminoimidazole carboxylase | 5-amino-1-(5-phospho-D-ribosyl)imidazole + ATP + Bicarbonate -> 5-amino-1-(5-phospho-D-ribosyl)imidazole-4-carboxylate + ADP + H+ + phosphate | cytosol | - | 1236550.3.peg.184 or 1236550.3.peg.185 | -
phosphoribosylaminoimidazolesuccinocarboxamide synthase | 5-amino-1-(5-phospho-D-ribosyl)imidazole-4-carboxylate + L-aspartate(1-) + ATP -> (S)-2-[5-Amino-1-(5-phospho-D-ribosyl)imidazole-4-carboxamido]succinate + ADP + H+ + phosphate | cytosol | 6.3.2.6 | g.25806.CDS.674 | -

Genes: 1236550.3.peg.716, 1236550.3.peg.2123, 1236550.3.peg.184, 1236550.3.peg.185, 1236550.3.peg.2124, 1236550.3.peg.794, 1236550.3.peg.798, 1236550.3.peg.793, g.25806.CDS.674, 1236550.3.peg.493, 1236550.3.peg.494, 1236550.3.peg.495

Subsystem: Purine synthesis